Pathway: Acarbose and validamycin biosynthesis - Listeria monocytogenes 08-5923 (serotype 1/2a)
KEGG pathway lmy00525
Organism: Listeria monocytogenes 08-5923 (serotype 1/2a) (Prokaryotes > Bacteria > Bacilli > Listeria)
Projected from a reference pathway through KEGG orthologs, so not all of it need apply to this organism.
Class: Metabolism > Biosynthesis of other secondary metabolites

Reactions
- D-Glucose 1-phosphate => dTDP-glucose. dTTP + D-Glucose 1-phosphate <=> Diphosphate + dTDP-glucose (R02328, EC 2.7.7.24). Catalysed by glucose-1-phosphate thymidylyltransferase: LM5923_1118.
- dTDP-glucose => dTDP-4-oxo-6-deoxy-D-glucose. dTDP-glucose <=> dTDP-4-oxo-6-deoxy-D-glucose + H2O (R06513, EC 4.2.1.46). Catalysed by dTDP-glucose 4,6-dehydratase: LM5923_1120.

Compounds on the reference map, across all species
D-Glucose 1-phosphate; dTDP-glucose; dTDP-4-amino-4,6-dideoxy-D-glucose; Acarbose; dTDP-4-oxo-6-deoxy-D-glucose; Validamycin A; 2-epi-5-epi-Valiolone; 2-epi-5-epi-Valiolone 7-phosphate; 5-epi-Valiolone 7-phosphate; 5-epi-Valiolone; 2-Keto-5-epi-valiolone; Valienone; Valienone 7-phosphate; Salbostatin; Cetoniacytone A; Validoxylamine A; alpha-D-Sedoheptulopyranose 7-phosphate; Acarbose 7IV-phosphate; 5-epi-Valiolol 7-phosphate; 1-epi-Valienol 7-phosphate; 1,7-Diphospho-1-epi-valienol; NDP-1-epi-valienol 7-phosphate; dTDP-acarviose-7-phosphate; 1-epi-Valienol 1-phosphate; NDP-1-epi-valienol; Salbostatin 6'-phosphate; Validamine 7-phosphate; Validone 7-phosphate; Validoxylamine A 7'-phosphate; 2-Amino-5-epi-valiolone; 2-Aminovalienone; Cetoniacytone B; Validamycin B; Valienol 1-phosphate; GDP-valienol; Valienol 7-phosphate

Related pathways
- Pentose phosphate pathway; Amino sugar and nucleotide sugar metabolism
